A KEGG organism pathway
Organism: Pseudactinotalea sp. HY158 (Prokaryotes > Bacteria > Actinomycetota > Pseudactinotalea) (part 1 of 6)
Projected from a reference pathway through KEGG orthologs, so not all of it need apply to this organism.

Reaction sequence 1:
Step 1: beta-D-Glucose 6-phosphate <=> D-Glucono-1,5-lactone 6-phosphate. beta-D-Glucose 6-phosphate + NADP+ <=> D-Glucono-1,5-lactone 6-phosphate + NADPH + H+ (R02736, EC 1.1.1.363, 1.1.1.49). Catalysed by glucose-6-phosphate 1-dehydrogenase: GCE65_06710, GCE65_09595. Alternatively: beta-D-Glucose 6-phosphate + NAD+ <=> D-Glucono-1,5-lactone 6-phosphate + NADH + H+ (R10907, EC 1.1.1.363). Catalysed by glucose-6-phosphate 1-dehydrogenase: GCE65_06710, GCE65_09595.
Step 2: D-Glucono-1,5-lactone 6-phosphate <=> 6-Phospho-D-gluconate. D-Glucono-1,5-lactone 6-phosphate + H2O <=> 6-Phospho-D-gluconate (R02035, EC 3.1.1.31). Catalysed by 6-phosphogluconolactonase: pgl (GCE65_06700).
Step 3: 6-Phospho-D-gluconate <=> D-Ribulose 5-phosphate. 6-Phospho-D-gluconate + NADP+ <=> D-Ribulose 5-phosphate + CO2 + NADPH + H+ (R01528, EC 1.1.1.44). Catalysed by 6-phosphogluconate dehydrogenase: gnd (GCE65_00015), gndA (GCE65_08710). Alternatively: 6-Phospho-D-gluconate + NAD+ <=> D-Ribulose 5-phosphate + CO2 + NADH + H+ (R10221, EC 1.1.1.343). Catalysed by 6-phosphogluconate dehydrogenase: gnd, gndA.
Step 4: D-Ribulose 5-phosphate <=> D-Xylulose 5-phosphate (R01529, EC 5.1.3.1). Catalysed by ribulose-phosphate 3-epimerase: rpe (GCE65_07550), GCE65_11720.
Step 5: From the product of step 3: D-Ribulose 5-phosphate <=> D-Ribose 5-phosphate. D-Ribose 5-phosphate <=> D-Ribulose 5-phosphate (R01056, EC 5.3.1.6). Catalysed by ribose 5-phosphate isomerase B: GCE65_00445, GCE65_11475, GCE65_11715.
Step 6: D-Ribose 5-phosphate + D-Xylulose 5-phosphate <=> Sedoheptulose 7-phosphate + D-Glyceraldehyde 3-phosphate. Sedoheptulose 7-phosphate + D-Glyceraldehyde 3-phosphate <=> D-Ribose 5-phosphate + D-Xylulose 5-phosphate (R01641, EC 2.2.1.1). Catalysed by transketolase: GCE65_06720, GCE65_09420, GCE65_09425.
Step 7: Sedoheptulose 7-phosphate + D-Glyceraldehyde 3-phosphate <=> D-Erythrose 4-phosphate + D-Fructose 6-phosphate (R08575, EC 2.2.1.2). Catalysed by transaldolase: tal (GCE65_06715), GCE65_11765.
Step 8: D-Erythrose 4-phosphate + D-Xylulose 5-phosphate <=> D-Fructose 6-phosphate + D-Glyceraldehyde 3-phosphate. D-Fructose 6-phosphate + D-Glyceraldehyde 3-phosphate <=> D-Erythrose 4-phosphate + D-Xylulose 5-phosphate (R01067, EC 2.2.1.1). Catalysed by transketolase: GCE65_06720, GCE65_09420, GCE65_09425.
Step 9: D-Fructose 6-phosphate <=> alpha-D-Glucose 6-phosphate. alpha-D-Glucose 6-phosphate <=> D-Fructose 6-phosphate (R13199, EC 5.3.1.9). Catalysed by glucose-6-phosphate isomerase: GCE65_15365.
Step 10: alpha-D-Glucose 6-phosphate <=> beta-D-Glucose 6-phosphate (R02739, EC 5.3.1.9). Catalysed by glucose-6-phosphate isomerase: GCE65_15365.

Reaction sequence 2:
Step 1: Acetyl-CoA + Oxaloacetate <=> Citrate. Citrate + CoA <=> Acetyl-CoA + H2O + Oxaloacetate (R00351, EC 2.3.3.1, 2.3.3.5). Catalysed by citrate synthase: GCE65_04120; 2-methylcitrate synthase: GCE65_01640.
Step 2: Citrate <=> Isocitrate. Citrate <=> cis-Aconitate + H2O (R01325, EC 4.2.1.3). Catalysed by aconitate hydratase A / 2-methylisocitrate dehydratase: acnA (GCE65_07070), GCE65_08765. Then: Isocitrate <=> cis-Aconitate + H2O (R01900, EC 4.2.1.3). Catalysed by aconitate hydratase A / 2-methylisocitrate dehydratase: acnA, GCE65_08765. Alternatively: Citrate <=> Isocitrate (R01324, EC 4.2.1.3). Catalysed by aconitate hydratase A / 2-methylisocitrate dehydratase: acnA, GCE65_08765.
Step 3: Isocitrate <=> 2-Oxoglutarate. Isocitrate + NADP+ <=> Oxalosuccinate + NADPH + H+ (R01899, EC 1.1.1.42). Catalysed by isocitrate dehydrogenase: GCE65_13185. Then: Oxalosuccinate <=> 2-Oxoglutarate + CO2 (R00268, EC 1.1.1.42). Catalysed by isocitrate dehydrogenase: GCE65_13185. Alternatively: Isocitrate + NADP+ <=> 2-Oxoglutarate + CO2 + NADPH + H+ (R00267, EC 1.1.1.42). Catalysed by isocitrate dehydrogenase: GCE65_13185.
Step 4: 2-Oxoglutarate + Enzyme N6-(lipoyl)lysine => [Dihydrolipoyllysine-residue succinyltransferase] S-succinyldihydrolipoyllysine. 2-Oxoglutarate + Thiamin diphosphate <=> 3-Carboxy-1-hydroxypropyl-ThPP + CO2 (R00621, EC 1.2.4.2). Catalysed by multifunctional 2-oxoglutarate metabolism enzyme: GCE65_04685. Then: 3-Carboxy-1-hydroxypropyl-ThPP + Enzyme N6-(lipoyl)lysine <=> [Dihydrolipoyllysine-residue succinyltransferase] S-succinyldihydrolipoyllysine + Thiamin diphosphate (R03316, EC 1.2.4.2). Catalysed by multifunctional 2-oxoglutarate metabolism enzyme: GCE65_04685. Alternatively: 2-Oxoglutarate + Enzyme N6-(lipoyl)lysine <=> [Dihydrolipoyllysine-residue succinyltransferase] S-succinyldihydrolipoyllysine + CO2 (R01700, EC 1.2.4.2). Catalysed by multifunctional 2-oxoglutarate metabolism enzyme: GCE65_04685.
Step 5: [Dihydrolipoyllysine-residue succinyltransferase] S-succinyldihydrolipoyllysine => Succinyl-CoA + Enzyme N6-(dihydrolipoyl)lysine. Succinyl-CoA + Enzyme N6-(dihydrolipoyl)lysine <=> CoA + [Dihydrolipoyllysine-residue succinyltransferase] S-succinyldihydrolipoyllysine (R02570, EC 2.3.1.61). Catalysed by multifunctional 2-oxoglutarate metabolism enzyme: GCE65_04685.
Step 6: Enzyme N6-(dihydrolipoyl)lysine <=> Enzyme N6-(lipoyl)lysine. Enzyme N6-(dihydrolipoyl)lysine + NAD+ <=> Enzyme N6-(lipoyl)lysine + NADH + H+ (R07618, EC 1.8.1.4). Catalysed by dihydrolipoyl dehydrogenase: lpdA (GCE65_08110).
Step 7: Succinyl-CoA <=> Succinate. ATP + Succinate + CoA <=> ADP + Orthophosphate + Succinyl-CoA (R00405, EC 6.2.1.5). Catalysed by succinyl-CoA synthetase alpha subunit: sucD (GCE65_13235); succinyl-CoA synthetase beta subunit: sucC (GCE65_13240).
Step 8: Succinate <=> Fumarate. Quinone + Succinate <=> Hydroquinone + Fumarate (R02164, EC 1.3.5.1). Catalysed by succinate dehydrogenase flavoprotein subunit: GCE65_13030; succinate dehydrogenase iron-sulfur subunit: sdhB (GCE65_13035); succinate dehydrogenase cytochrome b subunit: sdhC (GCE65_13020); succinate dehydrogenase membrane anchor subunit: GCE65_13025.
Step 9: Fumarate <=> (S)-Malate. (S)-Malate <=> Fumarate + H2O (R01082, EC 4.2.1.2). Catalysed by fumarate hydratase, class II: GCE65_13335.
Step 10: (S)-Malate <=> Oxaloacetate. (S)-Malate + NAD+ <=> Oxaloacetate + NADH + H+ (R00342, EC 1.1.1.37). Catalysed by malate dehydrogenase: GCE65_13180.

Reaction sequence 3:
Step 1: Pyruvate <=> (S)-2-Acetolactate. (S)-2-Acetolactate + CO2 <=> 2 Pyruvate (R00226, EC 2.2.1.6). Catalysed by acetolactate synthase I/II/III large subunit: GCE65_05135, GCE65_08860; acetolactate synthase I/III small subunit: ilvN (GCE65_05140).
Step 2: (S)-2-Acetolactate <=> 3-Hydroxy-3-methyl-2-oxobutanoic acid (R05071, EC 1.1.1.86). Catalysed by ketol-acid reductoisomerase: ilvC (GCE65_05145).
Step 3: 3-Hydroxy-3-methyl-2-oxobutanoic acid => (R)-2,3-Dihydroxy-3-methylbutanoate. (R)-2,3-Dihydroxy-3-methylbutanoate + NADP+ <=> 3-Hydroxy-3-methyl-2-oxobutanoic acid + NADPH + H+ (R04440, EC 1.1.1.86). Catalysed by ketol-acid reductoisomerase: ilvC.
Alternative to steps 2-3: (S)-2-Acetolactate => (R)-2,3-Dihydroxy-3-methylbutanoate. (R)-2,3-Dihydroxy-3-methylbutanoate + NADP+ <=> (S)-2-Acetolactate + NADPH + H+ (R04439, EC 1.1.1.86). Catalysed by ketol-acid reductoisomerase: ilvC.
Step 4: (R)-2,3-Dihydroxy-3-methylbutanoate <=> 3-Methyl-2-oxobutanoic acid. (R)-2,3-Dihydroxy-3-methylbutanoate <=> 3-Methyl-2-oxobutanoic acid + H2O (R04441, EC 4.2.1.9). Catalysed by dihydroxy-acid dehydratase: ilvD (GCE65_05125).
Step 5: 3-Methyl-2-oxobutanoic acid <=> L-Valine. L-Valine + 2-Oxoglutarate <=> 3-Methyl-2-oxobutanoic acid + L-Glutamate (R01214, EC 2.6.1.42). Catalysed by branched-chain amino acid aminotransferase: GCE65_05155, GCE65_07185.
Step 6: New starting compound: 2-Oxobutanoate <=> (S)-2-Aceto-2-hydroxybutanoate. Pyruvate + 2-Oxobutanoate <=> (S)-2-Aceto-2-hydroxybutanoate + CO2 (R08648, EC 2.2.1.6). Catalysed by acetolactate synthase I/II/III large subunit: GCE65_05135, GCE65_08860; acetolactate synthase I/III small subunit: ilvN.
Step 7: (S)-2-Aceto-2-hydroxybutanoate <=> (R)-3-Hydroxy-3-methyl-2-oxopentanoate (R05069, EC 1.1.1.86). Catalysed by ketol-acid reductoisomerase: ilvC.
Step 8: (R)-3-Hydroxy-3-methyl-2-oxopentanoate => (R)-2,3-Dihydroxy-3-methylpentanoate. (R)-2,3-Dihydroxy-3-methylpentanoate + NADP+ <=> (R)-3-Hydroxy-3-methyl-2-oxopentanoate + NADPH + H+ (R05068, EC 1.1.1.86). Catalysed by ketol-acid reductoisomerase: ilvC.
Step 9: (R)-2,3-Dihydroxy-3-methylpentanoate <=> (S)-3-Methyl-2-oxopentanoic acid. (R)-2,3-Dihydroxy-3-methylpentanoate <=> (S)-3-Methyl-2-oxopentanoic acid + H2O (R05070, EC 4.2.1.9). Catalysed by dihydroxy-acid dehydratase: ilvD.
Step 10: (S)-3-Methyl-2-oxopentanoic acid <=> L-Isoleucine. L-Isoleucine + 2-Oxoglutarate <=> (S)-3-Methyl-2-oxopentanoic acid + L-Glutamate (R02199, EC 2.6.1.42). Catalysed by branched-chain amino acid aminotransferase: GCE65_05155, GCE65_07185.

Reaction sequence 4:
Step 1: 5-Phospho-alpha-D-ribose 1-diphosphate + L-Glutamine <=> 5-Phosphoribosylamine. 5-Phosphoribosylamine + Diphosphate + L-Glutamate <=> L-Glutamine + 5-Phospho-alpha-D-ribose 1-diphosphate + H2O (R01072, EC 2.4.2.14). Catalysed by amidophosphoribosyltransferase: GCE65_14760.
Step 2: 5-Phosphoribosylamine <=> 5'-Phosphoribosylglycinamide. ATP + 5-Phosphoribosylamine + Glycine <=> ADP + Orthophosphate + 5'-Phosphoribosylglycinamide (R04144, EC 6.3.4.13). Catalysed by phosphoribosylamine---glycine ligase: purD (GCE65_14890).
Step 3: 5'-Phosphoribosylglycinamide <=> 5'-Phosphoribosyl-N-formylglycinamide. 10-Formyltetrahydrofolate + 5'-Phosphoribosylglycinamide <=> Tetrahydrofolate + 5'-Phosphoribosyl-N-formylglycinamide (R04325, EC 2.1.2.2). Catalysed by phosphoribosylglycinamide formyltransferase 1: GCE65_13220.
Step 4: 5'-Phosphoribosyl-N-formylglycinamide <=> 2-(Formamido)-N1-(5'-phosphoribosyl)acetamidine. ATP + 5'-Phosphoribosyl-N-formylglycinamide + L-Glutamine + H2O <=> ADP + Orthophosphate + 2-(Formamido)-N1-(5'-phosphoribosyl)acetamidine + L-Glutamate (R04463, EC 6.3.5.3). Catalysed by phosphoribosylformylglycinamidine synthase subunit PurS: purS (GCE65_14860); phosphoribosylformylglycinamidine synthase subunit PurQ / glutaminase: purQ (GCE65_14855); phosphoribosylformylglycinamidine synthase subunit PurL: purL (GCE65_14785).
Step 5: 2-(Formamido)-N1-(5'-phosphoribosyl)acetamidine <=> Aminoimidazole ribotide. ATP + 2-(Formamido)-N1-(5'-phosphoribosyl)acetamidine <=> ADP + Orthophosphate + Aminoimidazole ribotide (R04208, EC 6.3.3.1). Catalysed by phosphoribosylformylglycinamidine cyclo-ligase: GCE65_14755.
Step 6: Aminoimidazole ribotide <=> 5-Carboxyamino-1-(5-phospho-D-ribosyl)imidazole. ATP + Aminoimidazole ribotide + HCO3- <=> ADP + Orthophosphate + 5-Carboxyamino-1-(5-phospho-D-ribosyl)imidazole (R07404, EC 6.3.4.18). Catalysed by 5-(carboxyamino)imidazole ribonucleotide synthase: GCE65_04420.
Step 7: 5-Carboxyamino-1-(5-phospho-D-ribosyl)imidazole <=> 1-(5-Phospho-D-ribosyl)-5-amino-4-imidazolecarboxylate (R07405, EC 5.4.99.18). Catalysed by 5-(carboxyamino)imidazole ribonucleotide mutase: purE (GCE65_04425).
Step 8: 1-(5-Phospho-D-ribosyl)-5-amino-4-imidazolecarboxylate <=> 1-(5'-Phosphoribosyl)-5-amino-4-(N-succinocarboxamide)-imidazole. ATP + 1-(5-Phospho-D-ribosyl)-5-amino-4-imidazolecarboxylate + L-Aspartate <=> ADP + Orthophosphate + 1-(5'-Phosphoribosyl)-5-amino-4-(N-succinocarboxamide)-imidazole (R04591, EC 6.3.2.6). Catalysed by phosphoribosylaminoimidazole-succinocarboxamide synthase: GCE65_14875.
Step 9: 1-(5'-Phosphoribosyl)-5-amino-4-(N-succinocarboxamide)-imidazole <=> 1-(5'-Phosphoribosyl)-5-amino-4-imidazolecarboxamide. 1-(5'-Phosphoribosyl)-5-amino-4-(N-succinocarboxamide)-imidazole <=> Fumarate + 1-(5'-Phosphoribosyl)-5-amino-4-imidazolecarboxamide (R04559, EC 4.3.2.2). Catalysed by adenylosuccinate lyase: purB (GCE65_15595).
Step 10: 1-(5'-Phosphoribosyl)-5-amino-4-imidazolecarboxamide <=> 1-(5'-Phosphoribosyl)-5-formamido-4-imidazolecarboxamide. 10-Formyltetrahydrofolate + 1-(5'-Phosphoribosyl)-5-amino-4-imidazolecarboxamide <=> Tetrahydrofolate + 1-(5'-Phosphoribosyl)-5-formamido-4-imidazolecarboxamide (R04560, EC 2.1.2.3). Catalysed by phosphoribosylaminoimidazolecarboxamide formyltransferase / IMP cyclohydrolase: purH (GCE65_13205).
Step 11: 1-(5'-Phosphoribosyl)-5-formamido-4-imidazolecarboxamide <=> IMP. IMP + H2O <=> 1-(5'-Phosphoribosyl)-5-formamido-4-imidazolecarboxamide (R01127, EC 3.5.4.10). Catalysed by phosphoribosylaminoimidazolecarboxamide formyltransferase / IMP cyclohydrolase: purH.

Reaction sequence 5:
Step 1: 5-Phospho-alpha-D-ribose 1-diphosphate <=> 1-(5-Phospho-D-ribosyl)-ATP. 1-(5-Phospho-D-ribosyl)-ATP + Diphosphate <=> ATP + 5-Phospho-alpha-D-ribose 1-diphosphate (R01071, EC 2.4.2.17). Catalysed by ATP phosphoribosyltransferase: GCE65_07570.
Step 2: 1-(5-Phospho-D-ribosyl)-ATP <=> Phosphoribosyl-AMP. 1-(5-Phospho-D-ribosyl)-ATP + H2O <=> Phosphoribosyl-AMP + Diphosphate (R04035, EC 3.6.1.31). Catalysed by phosphoribosyl-ATP pyrophosphohydrolase: GCE65_07565.
Step 3: Phosphoribosyl-AMP <=> 5-(5-Phospho-D-ribosylaminoformimino)-1-(5-phosphoribosyl)-imidazole-4-carboxamide. Phosphoribosyl-AMP + H2O <=> 5-(5-Phospho-D-ribosylaminoformimino)-1-(5-phosphoribosyl)-imidazole-4-carboxamide (R04037, EC 3.5.4.19). Catalysed by phosphoribosyl-AMP cyclohydrolase: hisI (GCE65_06385).
Step 4: 5-(5-Phospho-D-ribosylaminoformimino)-1-(5-phosphoribosyl)-imidazole-4-carboxamide <=> N-(5'-Phospho-D-1'-ribulosylformimino)-5-amino-1-(5''-phospho-D-ribosyl)-4-imidazolecarboxamide (R04640, EC 5.3.1.16). Catalysed by phosphoribosyl isomerase A: priA (GCE65_10005).
Step 5: N-(5'-Phospho-D-1'-ribulosylformimino)-5-amino-1-(5''-phospho-D-ribosyl)-4-imidazolecarboxamide <=> D-erythro-1-(Imidazol-4-yl)glycerol 3-phosphate. N-(5'-Phospho-D-1'-ribulosylformimino)-5-amino-1-(5''-phospho-D-ribosyl)-4-imidazolecarboxamide + L-Glutamine <=> D-erythro-1-(Imidazol-4-yl)glycerol 3-phosphate + 1-(5'-Phosphoribosyl)-5-amino-4-imidazolecarboxamide + L-Glutamate (R04558, EC 4.3.2.10). Catalysed by imidazole glycerol-phosphate synthase subunit HisF: hisF (GCE65_06350); imidazole glycerol-phosphate synthase subunit HisH: hisH (GCE65_10010).
Step 6: D-erythro-1-(Imidazol-4-yl)glycerol 3-phosphate <=> 3-(Imidazol-4-yl)-2-oxopropyl phosphate. D-erythro-1-(Imidazol-4-yl)glycerol 3-phosphate <=> 3-(Imidazol-4-yl)-2-oxopropyl phosphate + H2O (R03457, EC 4.2.1.19). Catalysed by imidazoleglycerol-phosphate dehydratase: hisB (GCE65_10020).
Step 7: 3-(Imidazol-4-yl)-2-oxopropyl phosphate <=> L-Histidinol phosphate. L-Histidinol phosphate + 2-Oxoglutarate <=> 3-(Imidazol-4-yl)-2-oxopropyl phosphate + L-Glutamate (R03243, EC 2.6.1.9). Catalysed by histidinol-phosphate aminotransferase: GCE65_10025, GCE65_15570.
Step 8: L-Histidinol phosphate <=> L-Histidinol. L-Histidinol phosphate + H2O <=> L-Histidinol + Orthophosphate (R03013, EC 3.1.3.15). Catalysed by histidinol-phosphatase: hisN (GCE65_04650).
Step 9: L-Histidinol <=> L-Histidinal. L-Histidinol + NAD+ <=> L-Histidinal + NADH + H+ (R03012, EC 1.1.1.23). Catalysed by histidinol dehydrogenase: hisD (GCE65_10065).
Step 10: L-Histidinal <=> L-Histidine. L-Histidinal + H2O + NAD+ <=> L-Histidine + NADH + H+ (R01163, EC 1.1.1.23). Catalysed by histidinol dehydrogenase: hisD.

Reaction sequence 6:
Step 1: ADP <=> dADP. dADP + Thioredoxin disulfide + H2O <=> Thioredoxin + ADP (R02017, EC 1.17.4.1). Catalysed by ribonucleoside-diphosphate reductase alpha chain: nrdE (GCE65_00560); ribonucleoside-diphosphate reductase beta chain: nrdF (GCE65_00565).
Step 2: dADP <=> dATP. ATP + dADP <=> ADP + dATP (R01137, EC 2.7.4.6). Catalysed by nucleoside-diphosphate kinase: GCE65_10675.
Step 3: New starting compound: GDP <=> dGDP. dGDP + Thioredoxin disulfide + H2O <=> GDP + Thioredoxin (R02019, EC 1.17.4.1). Catalysed by ribonucleoside-diphosphate reductase alpha chain: nrdE; ribonucleoside-diphosphate reductase beta chain: nrdF.
Step 4: dGDP <=> dGTP. ATP + dGDP <=> ADP + dGTP (R01857, EC 2.7.4.6). Catalysed by nucleoside-diphosphate kinase: GCE65_10675.
Step 5: New starting compound: CDP <=> dCDP. dCDP + Thioredoxin disulfide + H2O <=> Thioredoxin + CDP (R02024, EC 1.17.4.1). Catalysed by ribonucleoside-diphosphate reductase alpha chain: nrdE; ribonucleoside-diphosphate reductase beta chain: nrdF.
Step 6: dCDP <=> dCTP. ATP + dCDP <=> ADP + dCTP (R02326, EC 2.7.4.6). Catalysed by nucleoside-diphosphate kinase: GCE65_10675.
Step 7: New starting compound: UDP <=> dUDP. dUDP + Thioredoxin disulfide + H2O <=> Thioredoxin + UDP (R02018, EC 1.17.4.1). Catalysed by ribonucleoside-diphosphate reductase alpha chain: nrdE; ribonucleoside-diphosphate reductase beta chain: nrdF.
Step 8: dUDP <=> dUTP. ATP + dUDP <=> ADP + dUTP (R02331, EC 2.7.4.6). Catalysed by nucleoside-diphosphate kinase: GCE65_10675.

Reaction sequence 7:
Step 1: L-Aspartate <=> 4-Phospho-L-aspartate. ATP + L-Aspartate <=> ADP + 4-Phospho-L-aspartate (R00480, EC 2.7.2.4). Catalysed by aspartate kinase: GCE65_01605.
Step 2: 4-Phospho-L-aspartate <=> L-Aspartate 4-semialdehyde. L-Aspartate 4-semialdehyde + Orthophosphate + NADP+ <=> 4-Phospho-L-aspartate + NADPH + H+ (R02291, EC 1.2.1.11). Catalysed by aspartate-semialdehyde dehydrogenase: GCE65_01610.
Step 3: L-Aspartate 4-semialdehyde <=> (2S,4S)-4-Hydroxy-2,3,4,5-tetrahydrodipicolinate. L-Aspartate 4-semialdehyde + Pyruvate <=> (2S,4S)-4-Hydroxy-2,3,4,5-tetrahydrodipicolinate + H2O (R10147, EC 4.3.3.7). Catalysed by 4-hydroxy-tetrahydrodipicolinate synthase: GCE65_01765, GCE65_03335, dapA (GCE65_10395).
Step 4: (2S,4S)-4-Hydroxy-2,3,4,5-tetrahydrodipicolinate <=> 2,3,4,5-Tetrahydrodipicolinate. 2,3,4,5-Tetrahydrodipicolinate + NAD+ + H2O <=> (2S,4S)-4-Hydroxy-2,3,4,5-tetrahydrodipicolinate + NADH + H+ (R04198, EC 1.17.1.8). Catalysed by 4-hydroxy-tetrahydrodipicolinate reductase: GCE65_10425. Alternatively: 2,3,4,5-Tetrahydrodipicolinate + NADP+ + H2O <=> (2S,4S)-4-Hydroxy-2,3,4,5-tetrahydrodipicolinate + NADPH + H+ (R04199, EC 1.17.1.8). Catalysed by 4-hydroxy-tetrahydrodipicolinate reductase: GCE65_10425.
Step 5: 2,3,4,5-Tetrahydrodipicolinate <=> L-2-Amino-6-oxoheptanedioate. L-2-Amino-6-oxoheptanedioate <=> 2,3,4,5-Tetrahydrodipicolinate + H2O (R04336). Non-enzymatic.
Step 6: L-2-Amino-6-oxoheptanedioate <=> meso-2,6-Diaminoheptanedioate. meso-2,6-Diaminoheptanedioate + NADP+ + H2O <=> L-2-Amino-6-oxoheptanedioate + Ammonia + NADPH + H+ (R02755, EC 1.4.1.16). Catalysed by diaminopimelate dehydrogenase: GCE65_08245.
Step 7: meso-2,6-Diaminoheptanedioate <=> L-Lysine. meso-2,6-Diaminoheptanedioate <=> L-Lysine + CO2 (R00451, EC 4.1.1.20). Catalysed by diaminopimelate decarboxylase: lysA (GCE65_04730).

Reaction sequence 8:
Step 1: Acetyl-CoA <=> Acetoacetyl-CoA. 2 Acetyl-CoA <=> CoA + Acetoacetyl-CoA (R00238, EC 2.3.1.16, 2.3.1.9). Catalysed by acetyl-CoA C-acetyltransferase: GCE65_14820; acetyl-CoA acyltransferase: GCE65_07105.
Step 2: Acetoacetyl-CoA + Acetyl-CoA <=> (S)-3-Hydroxy-3-methylglutaryl-CoA. (S)-3-Hydroxy-3-methylglutaryl-CoA + CoA <=> Acetyl-CoA + H2O + Acetoacetyl-CoA (R01978, EC 2.3.3.10). Catalysed by hydroxymethylglutaryl-CoA synthase: GCE65_00130.
Step 3: (S)-3-Hydroxy-3-methylglutaryl-CoA <=> (R)-Mevalonate. (R)-Mevalonate + CoA + 2 NADP+ <=> (S)-3-Hydroxy-3-methylglutaryl-CoA + 2 NADPH + 2 H+ (R02082, EC 1.1.1.34). Catalysed by hydroxymethylglutaryl-CoA reductase (NADPH): GCE65_00135.
Step 4: (R)-Mevalonate <=> (R)-5-Phosphomevalonate. ATP + (R)-Mevalonate <=> ADP + (R)-5-Phosphomevalonate (R02245, EC 2.7.1.36). Catalysed by mevalonate kinase: mvk (GCE65_00155).
Step 5: (R)-5-Phosphomevalonate <=> (R)-5-Diphosphomevalonate. ATP + (R)-5-Phosphomevalonate <=> ADP + (R)-5-Diphosphomevalonate (R03245, EC 2.7.4.2). Catalysed by phosphomevalonate kinase: GCE65_00145.
Step 6: (R)-5-Diphosphomevalonate <=> Isopentenyl diphosphate. ATP + (R)-5-Diphosphomevalonate <=> ADP + Orthophosphate + Isopentenyl diphosphate + CO2 (R01121, EC 4.1.1.33). Catalysed by diphosphomevalonate decarboxylase: mvaD (GCE65_00150).
Step 7: Isopentenyl diphosphate <=> Dimethylallyl diphosphate (R01123, EC 5.3.3.2). Catalysed by isopentenyl-diphosphate Delta-isomerase: GCE65_00140.

Reaction sequence 9:
Step 1: D-Fructose 6-phosphate <=> D-Glucosamine 6-phosphate. L-Glutamine + D-Fructose 6-phosphate <=> L-Glutamate + D-Glucosamine 6-phosphate (R00768, EC 2.6.1.16). Catalysed by glutamine---fructose-6-phosphate transaminase (isomerizing): glmS (GCE65_09110).
Step 2: D-Glucosamine 6-phosphate <=> alpha-D-Glucosamine 1-phosphate. alpha-D-Glucosamine 1-phosphate <=> D-Glucosamine 6-phosphate (R02060, EC 5.4.2.10). Catalysed by phosphoglucosamine mutase: GCE65_13530.
Step 3: alpha-D-Glucosamine 1-phosphate <=> N-Acetyl-alpha-D-glucosamine 1-phosphate. Acetyl-CoA + alpha-D-Glucosamine 1-phosphate <=> CoA + N-Acetyl-alpha-D-glucosamine 1-phosphate (R05332, EC 2.3.1.157). Catalysed by bifunctional UDP-N-acetylglucosamine pyrophosphorylase / glucosamine-1-phosphate N-acetyltransferase: glmU (GCE65_03450).
Step 4: N-Acetyl-alpha-D-glucosamine 1-phosphate <=> UDP-N-acetyl-alpha-D-glucosamine. UTP + N-Acetyl-alpha-D-glucosamine 1-phosphate <=> Diphosphate + UDP-N-acetyl-alpha-D-glucosamine (R00416, EC 2.7.7.23). Catalysed by bifunctional UDP-N-acetylglucosamine pyrophosphorylase / glucosamine-1-phosphate N-acetyltransferase: glmU.
Step 5: UDP-N-acetyl-alpha-D-glucosamine <=> UDP-N-acetyl-3-(1-carboxyvinyl)-D-glucosamine. Phosphoenolpyruvate + UDP-N-acetyl-alpha-D-glucosamine <=> UDP-N-acetyl-3-(1-carboxyvinyl)-D-glucosamine + Orthophosphate (R00660, EC 2.5.1.7). Catalysed by UDP-N-acetylglucosamine 1-carboxyvinyltransferase: GCE65_00535, murA (GCE65_05300).
Step 6: UDP-N-acetyl-3-(1-carboxyvinyl)-D-glucosamine <=> UDP-N-acetylmuramate. UDP-N-acetylmuramate + NAD+ <=> UDP-N-acetyl-3-(1-carboxyvinyl)-D-glucosamine + NADH + H+ (R03191, EC 1.3.1.98). Catalysed by UDP-N-acetylmuramate dehydrogenase: GCE65_13790. Alternatively: UDP-N-acetylmuramate + NADP+ <=> UDP-N-acetyl-3-(1-carboxyvinyl)-D-glucosamine + NADPH + H+ (R03192, EC 1.3.1.98). Catalysed by UDP-N-acetylmuramate dehydrogenase: GCE65_13790.

Reaction sequence 10 (genes listed for only part of it):
Step 1: Oxaloacetate + Propanoyl-CoA <=> 2-Methylcitrate. 2-Methylcitrate + CoA <=> Propanoyl-CoA + Oxaloacetate + H2O (R00931, EC 2.3.3.5). Catalysed by 2-methylcitrate synthase: GCE65_01640.
Step 2: 2-Methylcitrate <=> 2-Methyl-trans-aconitate. Reaction R11263. No gene is listed for this step.
Step 3: 2-Methyl-trans-aconitate <=> (Z)-But-2-ene-1,2,3-tricarboxylate. Reaction R11264. No gene is listed for this step.
Alternative to steps 2-3: 2-Methylcitrate <=> (Z)-But-2-ene-1,2,3-tricarboxylate. 2-Methylcitrate <=> (Z)-But-2-ene-1,2,3-tricarboxylate + H2O (R04424, EC 4.2.1.79). Catalysed by 2-methylcitrate dehydratase: GCE65_01630, GCE65_14015.
Step 4: (Z)-But-2-ene-1,2,3-tricarboxylate <=> (2S,3R)-3-Hydroxybutane-1,2,3-tricarboxylate. (2S,3R)-3-Hydroxybutane-1,2,3-tricarboxylate <=> (Z)-But-2-ene-1,2,3-tricarboxylate + H2O (R04425, EC 4.2.1.99). Catalysed by aconitate hydratase A / 2-methylisocitrate dehydratase: acnA, GCE65_08765.
Step 5: (2S,3R)-3-Hydroxybutane-1,2,3-tricarboxylate <=> Succinate. (2S,3R)-3-Hydroxybutane-1,2,3-tricarboxylate <=> Pyruvate + Succinate (R00409, EC 4.1.3.30). Catalysed by methylisocitrate lyase: prpB (GCE65_01635).
Step 6: Succinate <=> Fumarate. Reaction R02164 (GCE65_13030, sdhB, sdhC, GCE65_13025), as in step 8 of reaction sequence 2.
Step 7: Fumarate <=> (S)-Malate. Reaction R01082 (GCE65_13335), as in step 9 of reaction sequence 2.
Step 8: (S)-Malate <=> Oxaloacetate. Reaction R00342 (GCE65_13180), as in step 10 of reaction sequence 2.

Reaction sequence 11:
Step 1: Glycerone phosphate <=> D-Glyceraldehyde 3-phosphate. D-Glyceraldehyde 3-phosphate <=> Glycerone phosphate (R01015, EC 5.3.1.1). Catalysed by triosephosphate isomerase (TIM): GCE65_06685.
Step 2: D-Glyceraldehyde 3-phosphate <=> 3-Phospho-D-glyceroyl phosphate. D-Glyceraldehyde 3-phosphate + Orthophosphate + NAD+ <=> 3-Phospho-D-glyceroyl phosphate + NADH + H+ (R01061, EC 1.2.1.12). Catalysed by glyceraldehyde 3-phosphate dehydrogenase (phosphorylating): gap (GCE65_06675).
Step 3: 3-Phospho-D-glyceroyl phosphate <=> 3-Phospho-D-glycerate. ATP + 3-Phospho-D-glycerate <=> ADP + 3-Phospho-D-glyceroyl phosphate (R01512, EC 2.7.2.3). Catalysed by phosphoglycerate kinase: pgk (GCE65_06680).
Step 4: 3-Phospho-D-glycerate <=> 2-Phospho-D-glycerate. 2-Phospho-D-glycerate <=> 3-Phospho-D-glycerate (R01518, EC 5.4.2.11). Catalysed by 2,3-bisphosphoglycerate-dependent phosphoglycerate mutase: GCE65_02025.
Step 5: 2-Phospho-D-glycerate <=> Phosphoenolpyruvate. 2-Phospho-D-glycerate <=> Phosphoenolpyruvate + H2O (R00658, EC 4.2.1.11). Catalysed by enolase 1/2/3: GCE65_03485, GCE65_09720.
Step 6: Phosphoenolpyruvate <=> Pyruvate. ATP + Pyruvate <=> ADP + Phosphoenolpyruvate (R00200, EC 2.7.1.40). Catalysed by pyruvate kinase: pyk (GCE65_06440).

Reaction sequence 12:
Step 1: L-Aspartate <=> 4-Phospho-L-aspartate. Reaction R00480 (GCE65_01605), as in step 1 of reaction sequence 7.
Step 2: 4-Phospho-L-aspartate <=> L-Aspartate 4-semialdehyde. Reaction R02291 (GCE65_01610), as in step 2 of reaction sequence 7.
Step 3: L-Aspartate 4-semialdehyde <=> L-Homoserine. L-Homoserine + NAD+ <=> L-Aspartate 4-semialdehyde + NADH + H+ (R01773, EC 1.1.1.3). Catalysed by homoserine dehydrogenase: GCE65_04735. Alternatively: L-Homoserine + NADP+ <=> L-Aspartate 4-semialdehyde + NADPH + H+ (R01775, EC 1.1.1.3). Catalysed by homoserine dehydrogenase: GCE65_04735.
Step 4: L-Homoserine <=> O-Phospho-L-homoserine. ATP + L-Homoserine <=> ADP + O-Phospho-L-homoserine (R01771, EC 2.7.1.39). Catalysed by homoserine kinase: GCE65_04745.
Step 5: O-Phospho-L-homoserine <=> L-Threonine. O-Phospho-L-homoserine + H2O <=> L-Threonine + Orthophosphate (R01466, EC 4.2.3.1). Catalysed by threonine synthase: GCE65_04740.

Reaction sequence 13:
Step 1: UDP <=> dUDP. Reaction R02018 (nrdE, nrdF), as in step 7 of reaction sequence 6.
Step 2: dUDP <=> dUTP. Reaction R02331 (GCE65_10675), as in step 8 of reaction sequence 6.
Step 3: dUTP <=> dUMP. dUTP + H2O <=> dUMP + Diphosphate (R02100, EC 3.6.1.23). Catalysed by dUTP diphosphatase: GCE65_07020.
Step 4: dUMP <=> dTMP. dUMP + 5,10-Methylenetetrahydrofolate <=> Dihydrofolate + dTMP (R02101, EC 2.1.1.45). Catalysed by thymidylate synthase: GCE65_12715.
Step 5: dTMP <=> dTDP. ATP + dTMP <=> ADP + dTDP (R02094, EC 2.7.4.9). Catalysed by dTMP kinase: tmk (GCE65_01830).
Step 6: dTDP <=> dTTP. ATP + dTDP <=> ADP + dTTP (R02093, EC 2.7.4.6). Catalysed by nucleoside-diphosphate kinase: GCE65_10675.

Reaction sequence 14 (genes listed for only part of it):
Step 1: AMP <=> IMP. Reaction R00181. No gene is listed for this step.
Step 2: IMP <=> Inosine. IMP + H2O <=> Inosine + Orthophosphate (R01126, EC 3.1.3.5). Catalysed by 5'-nucleotidase: GCE65_02145, GCE65_14775; 5'-nucleotidase: GCE65_15000; 5'/3'-nucleotidase: GCE65_14505.
Step 3: From the substrate of step 1: AMP <=> Adenosine. AMP + H2O <=> Adenosine + Orthophosphate (R00183, EC 3.1.3.5). Catalysed by 5'-nucleotidase: GCE65_02145, GCE65_14775; 5'-nucleotidase: GCE65_15000; 5'/3'-nucleotidase: GCE65_14505.
Step 4: Adenosine <=> Inosine. Adenosine + H2O <=> Inosine + Ammonia (R01560, EC 3.5.4.4). Catalysed by adenosine deaminase: GCE65_13785; purine-nucleoside/S-methyl-5'-thioadenosine phosphorylase / adenosine deaminase: GCE65_10915.
Step 5: Inosine <=> Hypoxanthine. Inosine + Orthophosphate <=> Hypoxanthine + alpha-D-Ribose 1-phosphate (R01863, EC 2.4.2.1). Catalysed by purine-nucleoside phosphorylase: GCE65_12905; purine-nucleoside phosphorylase: deoD (GCE65_01025); purine-nucleoside/S-methyl-5'-thioadenosine phosphorylase / adenosine deaminase: GCE65_10915.
Step 6: Hypoxanthine <=> Xanthine. Hypoxanthine + NAD+ + H2O <=> Xanthine + NADH + H+ (R01768, EC 1.17.1.4). Catalysed by xanthine dehydrogenase small subunit: GCE65_03525; xanthine dehydrogenase large subunit: xdhB (GCE65_03520).
Step 7: Xanthine <=> Urate. Xanthine + NAD+ + H2O <=> Urate + NADH + H+ (R02103, EC 1.17.1.4). Catalysed by xanthine dehydrogenase small subunit: GCE65_03525; xanthine dehydrogenase large subunit: xdhB.

Reaction sequence 15:
Step 1: Ammonia <=> L-Glutamine. ATP + L-Glutamate + Ammonia <=> ADP + Orthophosphate + L-Glutamine (R00253, EC 6.3.1.2). Catalysed by glutamine synthetase: glnA (GCE65_08140), GCE65_08200.
Step 2: L-Glutamine <=> Carbamoyl phosphate. 2 ATP + L-Glutamine + HCO3- + H2O <=> 2 ADP + Orthophosphate + L-Glutamate + Carbamoyl phosphate (R00575, EC 6.3.5.5). Catalysed by carbamoyl-phosphate synthase large subunit: carB (GCE65_07480); carbamoyl-phosphate synthase small subunit: carA (GCE65_07475).
Step 3: Carbamoyl phosphate <=> L-Citrulline. Carbamoyl phosphate + L-Ornithine <=> Orthophosphate + L-Citrulline (R01398, EC 2.1.3.3). Catalysed by ornithine carbamoyltransferase: argF (GCE65_05795).
Step 4: L-Citrulline <=> N-(L-Arginino)succinate. ATP + L-Citrulline + L-Aspartate <=> AMP + Diphosphate + N-(L-Arginino)succinate (R01954, EC 6.3.4.5). Catalysed by argininosuccinate synthase: GCE65_05805.
Step 5: N-(L-Arginino)succinate <=> L-Arginine. N-(L-Arginino)succinate <=> Fumarate + L-Arginine (R01086, EC 4.3.2.1). Catalysed by argininosuccinate lyase: argH (GCE65_05810).
Step 6: L-Arginine <=> CO2 + Ammonia. L-Arginine + 2 H2O <=> L-Ornithine + CO2 + 2 Ammonia (R13308, EC 3.5.3.27). Catalysed by arginine dihydrolase: GCE65_02895.

Reaction sequence 16:
Step 1: L-Glutamate <=> N-Acetyl-L-glutamate. Acetyl-CoA + L-Glutamate <=> CoA + N-Acetyl-L-glutamate (R00259, EC 2.3.1.1). Catalysed by amino-acid N-acetyltransferase: GCE65_14280; glutamate N-acetyltransferase / amino-acid N-acetyltransferase: argJ (GCE65_05780).

Name of this pathway: Metabolic pathways - Pseudactinotalea sp. HY158
KEGG pathway psei01100
Class: Pathway map
